Transport in an organism or community that the file does not name
Subsystem of SRR9206405.asm1 (Gibbons-Lab/2021_microbiome_course_data), a genome-scale metabolic model of an organism or community that the file does not name. It holds 156 reactions and 81 genes.
The model file names no subsystems; reactions are grouped by the subsystem or pathway that their identifiers have in BiGG, VMH, KEGG or MetaCyc, so a group may be only a fragment of its pathway.

reaction | equation | compartment | EC | gene rule | PMID
2PGLYCt6: 2 Phosphoglycolate transport inout via proton symport | 2-Phosphoglycolate [extracellular space] + H+ [extracellular space] <-> 2-Phosphoglycolate [cytosol] + H+ [cytosol] | several | - | - | -
3AMPt6: 3  AMP transport inout via proton symport | 3 AMP [extracellular space] + H+ [extracellular space] -> 3 AMP [cytosol] + H+ [cytosol] | several | - | - | -
3CMPt6: 3  CMP transport in via proton symport | 3 CMP [extracellular space] + H+ [extracellular space] -> 3 CMP [cytosol] + H+ [cytosol] | several | - | - | -
3MBAt6: 3 methylbutanoic acid transport H symport | 3 methylbutanoic acid [cytosol] + H+ [cytosol] <-> 3 methylbutanoic acid [extracellular space] + H+ [extracellular space] | several | - | - | -
3UMPt6: 3  UMP transport in via proton symport | 3 UMP [extracellular space] + H+ [extracellular space] -> 3 UMP [cytosol] + H+ [cytosol] | several | - | - | -
4HBAt: MNXR68734 | 4-Hydroxy-benzyl alcohol [extracellular space] <-> 4-Hydroxy-benzyl alcohol [cytosol] | several | - | - | -
4HPRO_LT_Et: Trans-4-Hydroxy-L-proline transport (transport mechanism unknown - evidence from biolog data) | Trans 4 Hydroxy L proline [extracellular space] <-> Trans 4 Hydroxy L proline [cytosol] | several | - | - | -
5DGLCN_Et: 5-Dehydro-D-gluconate transport (transport mechanism unknown - evidence from biolog data) | 5-Dehydro-D-gluconate [extracellular space] <-> 5-Dehydro-D-gluconate [cytosol] | several | - | - | -
5MTRt2: 5 Methylthio D ribose transport inout via proton symport | 5-Methylthio-D-ribose [extracellular space] + H+ [extracellular space] -> 5-Methylthio-D-ribose [cytosol] + H+ [cytosol] | several | - | - | -
ALAGLNtr: Dipeptide transport via ABC system ala-gln | Ala-Gln [extracellular space] + ATP [cytosol] + H2O [cytosol] -> ADP [cytosol] + Ala-Gln [cytosol] + H+ [cytosol] + Phosphate [cytosol] | several | - | k141_20_230 | -
ALAGLYtr: Dipeptide transport via ABC system ala-gly | L-alanylglycine [extracellular space] + ATP [cytosol] + H2O [cytosol] -> ADP [cytosol] + L-alanylglycine [cytosol] + H+ [cytosol] + Phosphate [cytosol] | several | - | k141_20_230 | -
ALAHIStr: Dipeptide transport via ABC system ala-his | Ala-His [extracellular space] + ATP [cytosol] + H2O [cytosol] -> ADP [cytosol] + Ala-His [cytosol] + H+ [cytosol] + Phosphate [cytosol] | several | - | k141_20_230 | -
ALALEUt: Dipeptide transport via ABC system ala-leu | Ala-Leu [extracellular space] + ATP [cytosol] + H2O [cytosol] -> ADP [cytosol] + Ala-Leu [cytosol] + H+ [cytosol] + Phosphate [cytosol] | several | - | k141_20_230 | -
ALATHRtr: Dipeptide transport via ABC system ala-thr | Ala-L-Thr-L [extracellular space] + ATP [cytosol] + H2O [cytosol] -> ADP [cytosol] + Ala-L-Thr-L [cytosol] + H+ [cytosol] + Phosphate [cytosol] | several | - | k141_20_230 | -
ALAabc: L-alanine transport via ABC system | L-Alanine [extracellular space] + ATP [cytosol] + H2O [cytosol] -> ADP [cytosol] + L-Alanine [cytosol] + H+ [cytosol] + Phosphate [cytosol] | several | - | k141_14_97 or k141_68_15 or k141_70_7 or k141_77_10 | -
ARBt2r: L-arabinose transport via proton symport | L-Arabinose [extracellular space] + H+ [extracellular space] -> L-Arabinose [cytosol] + H+ [cytosol] | several | - | k141_45_66 or k141_54_63 | -
ASNt2r: L asparagine reversible transport via proton symport | L-Asparagine [extracellular space] + H+ [extracellular space] -> L-Asparagine [cytosol] + H+ [cytosol] | several | - | k141_55_13 | -
ASPabc: L-aspartate transport via ABC system | L-Aspartate [extracellular space] + ATP [cytosol] + H2O [cytosol] -> ADP [cytosol] + L-Aspartate [cytosol] + H+ [cytosol] + Phosphate [cytosol] | several | 3.6.3.21 | k141_14_97 or k141_68_15 or k141_70_7 or k141_77_8 | -
ASPt2r: L aspartate reversible transport via proton symport | L-Aspartate [extracellular space] + H+ [extracellular space] -> L-Aspartate [cytosol] + H+ [cytosol] | several | - | k141_55_13 | -
BTNt: Biotin ABC transporter | ATP [cytosol] + Biotin [extracellular space] + H2O [cytosol] -> ADP [cytosol] + Biotin [cytosol] + H+ [cytosol] + Phosphate [cytosol] | several | - | k141_22_294 | -
CA2abc1: Calcium efflux  via ABC system | ATP [cytosol] + Calcium [cytosol] + H2O [cytosol] -> ADP [cytosol] + Calcium [extracellular space] + H+ [cytosol] + Phosphate [cytosol] | several | 3.6.3.8 | k141_54_81 | -
CD2abc1: Cadmium transport out via ABC system | ATP [cytosol] + Cadmium [cytosol] + H2O [cytosol] -> ADP [cytosol] + Cadmium [extracellular space] + H+ [cytosol] + Phosphate [cytosol] | several | 3.6.3.3, 3.6.3.46 | k141_35_193 or k141_44_187 or k141_4_10 | -
CELLBabc: Cellobiose transport via ATP transporter | ATP [cytosol] + Cellobiose [extracellular space] + H2O [cytosol] -> ADP [cytosol] + Cellobiose [cytosol] + H+ [cytosol] + Phosphate [cytosol] | several | - | k141_64_32 | -
CHOLSabc_1: Choline sulfate transport in via ABC system | ATP [cytosol] + Choline sulfate [extracellular space] + H2O [cytosol] -> ADP [cytosol] + Choline sulfate [cytosol] + H+ [cytosol] + Phosphate [cytosol] | several | - | k141_76_57 | -
COAt | CoA [extracellular space] <-> CoA [cytosol] | several | - | - | -
CRNabc: L-carnitine transport via ABC system | ATP [cytosol] + L-Carnitine [extracellular space] + H2O [cytosol] -> ADP [cytosol] + L-Carnitine [cytosol] + H+ [cytosol] + Phosphate [cytosol] | several | - | k141_76_57 | -
CYSabc: L-cysteine transport via ABC system | ATP [cytosol] + L-Cysteine [extracellular space] + H2O [cytosol] -> ADP [cytosol] + L-Cysteine [cytosol] + H+ [cytosol] + Phosphate [cytosol] | several | 3.6.3.21 | k141_14_97 or k141_68_15 or k141_70_7 or k141_71_37 | -
Clt: Major Facilitator(MFS) TCDB:2.A.1.14.6 | Chloride [extracellular space] <-> Chloride [cytosol] | several | - | k141_65_28 | -
DDCAt2pp: Dodecanoate transport via proton symport | Dodecanoate (n-C12:0) [periplasm] + H+ [periplasm] -> Dodecanoate (n-C12:0) [cytosol] + H+ [cytosol] | several | - | - | -
DEXTRINt2: Dextrin transport in via proton symport | Dextrin [extracellular space] + H+ [extracellular space] -> Dextrin [cytosol] + H+ [cytosol] | several | - | - | -
DIPEPabc1: Dipeptide transport via ABC system  ala asp | Ala L asp L [extracellular space] + ATP [cytosol] + H2O [cytosol] -> ADP [cytosol] + Ala L asp L [cytosol] + H+ [cytosol] + Phosphate [cytosol] | several | - | k141_20_230 | -
DIPEPabc10: Dipeptide transport via ABC system  gly glu | ATP [cytosol] + Gly glu L [extracellular space] + H2O [cytosol] -> ADP [cytosol] + Gly glu L [cytosol] + H+ [cytosol] + Phosphate [cytosol] | several | - | k141_20_230 | -
DIPEPabc12: Dipeptide transport via ABC system  met ala | ATP [cytosol] + H2O [cytosol] + Met L ala L C8H16N2O3S [extracellular space] -> ADP [cytosol] + H+ [cytosol] + Met L ala L C8H16N2O3S [cytosol] + Phosphate [cytosol] | several | - | k141_20_230 | -
DIPEPabc13: Dipeptide transport via ABC system  gly asp | ATP [cytosol] + Gly asp L [extracellular space] + H2O [cytosol] -> ADP [cytosol] + Gly asp L [cytosol] + H+ [cytosol] + Phosphate [cytosol] | several | - | k141_20_230 | -
DIPEPabc14: Dipeptide transport via ABC system  gly pro L | ATP [cytosol] + Gly pro L C7H12N2O3 [extracellular space] + H2O [cytosol] -> ADP [cytosol] + Gly pro L C7H12N2O3 [cytosol] + H+ [cytosol] + Phosphate [cytosol] | several | - | k141_20_230 | -
DIPEPabc15: Dipeptide transport via ABC system  cgly | ATP [cytosol] + Cys Gly [extracellular space] + H2O [cytosol] -> ADP [cytosol] + Cys Gly [cytosol] + H+ [cytosol] + Phosphate [cytosol] | several | - | k141_20_230 | -
DIPEPabc3: Dipeptide transport via ABC system  ala glu | Ala L glu L [extracellular space] + ATP [cytosol] + H2O [cytosol] -> ADP [cytosol] + Ala L glu L [cytosol] + H+ [cytosol] + Phosphate [cytosol] | several | - | k141_20_230 | -
DIPEPabc8: Dipeptide transport via ABC system  gly asn | ATP [cytosol] + Gly asn L [extracellular space] + H2O [cytosol] -> ADP [cytosol] + Gly asn L [cytosol] + H+ [cytosol] + Phosphate [cytosol] | several | - | k141_20_230 | -
DRIBtex_1: 5-Deoxy-D-ribose transport by diffusion | 5'-deoxyribose [cytosol] -> 5'-deoxyribose [extracellular space] | several | - | - | -
DXYLUDtex: 1-deoxy-d-xyluose transport | 1-deoxy-D-xylulose [extracellular space] <-> 1-deoxy-D-xylulose [periplasm] | several | - | - | -
FE2abc: Iron (II) transport via ABC system | ATP [cytosol] + Fe2+ [extracellular space] + H2O [cytosol] -> ADP [cytosol] + Fe2+ [cytosol] + H+ [cytosol] + Phosphate [cytosol] | several | - | k141_20_242 or k141_20_243 or k141_33_82 or k141_46_10 or (k141_20_242 and k141_20_243) | -
FE3abc: Iron (III) transport via ABC system | ATP [cytosol] + Iron (Fe3+) [extracellular space] + H2O [cytosol] -> ADP [cytosol] + Iron (Fe3+) [cytosol] + H+ [cytosol] + Phosphate [cytosol] | several | 3.6.3.30 | k141_1_59 or k141_20_123 or k141_20_242 or k141_20_243 or k141_64_32 or (k141_20_242 and k141_20_243) or (k141_20_243 and k141_64_32) | -
FEDCabc: Iron  III  dicitrate transport via ABC system | ATP [cytosol] + 2 Citrate [extracellular space] + Iron (Fe3+) [extracellular space] + H2O [cytosol] -> ADP [cytosol] + 2 Citrate [cytosol] + Iron (Fe3+) [cytosol] + H+ [cytosol] + Phosphate [cytosol] | several | - | k141_20_242 or k141_22_271 or k141_45_129 or k141_53_35 or (k141_20_242 and k141_20_243) or (k141_20_243 and k141_53_35) | -
FRUt3: D-fructose transport in via proton symport (periplasm) | D-Fructose [periplasm] + H+ [periplasm] -> D-Fructose [cytosol] + H+ [cytosol] | several | - | k141_44_55 | -
GALCTNt2r: D-galactonate transport via proton symport, reversible | D-Galactonate [extracellular space] + H+ [extracellular space] -> D-Galactonate [cytosol] + H+ [cytosol] | several | - | k141_8_73 | -
GALCTRt2: Galactarate transport in via proton symport | D Galactarate [extracellular space] + H+ [extracellular space] -> D Galactarate [cytosol] + H+ [cytosol] | several | - | - | -
GALURt2r: D-galacturonate transport via proton symport, reversible | D-Galacturonate [extracellular space] + H+ [extracellular space] -> D-Galacturonate [cytosol] + H+ [cytosol] | several | - | k141_45_40 | -
GALt2: D galactose transport in via proton symport | D-Galactose [extracellular space] + H+ [extracellular space] -> D-Galactose [cytosol] + H+ [cytosol] | several | - | k141_39_10 or k141_45_66 or k141_54_63 | -
GLCNt2r: D-gluconate transport via proton symport, reversible | D-Gluconate [extracellular space] + H+ [extracellular space] -> D-Gluconate [cytosol] + H+ [cytosol] | several | - | k141_43_152 | -
GLCURt2r: D-glucuronate transport via proton symport, reversible | D-Glucuronate [extracellular space] + H+ [extracellular space] -> D-Glucuronate [cytosol] + H+ [cytosol] | several | - | k141_45_40 | -
GLNabc: L-glutamine transport via ABC system | ATP [cytosol] + L-Glutamine [extracellular space] + H2O [cytosol] -> ADP [cytosol] + L-Glutamine [cytosol] + H+ [cytosol] + Phosphate [cytosol] | several | 3.6.3.21 | k141_14_97 or k141_22_61 or k141_68_15 or k141_70_7 or k141_71_37 | -
GLUCAN2abc: Glucan transport via ATP transporter | ATP [cytosol] + Beta-1,3/1,4-glucan (Barley, n=6, Glc beta1->3,4 Glc) [extracellular space] + H2O [cytosol] -> ADP [cytosol] + Beta-1,3/1,4-glucan (Barley, n=6, Glc beta1->3,4 Glc) [cytosol] + H+ [cytosol] + Phosphate [cytosol] | several | - | k141_42_30 | -
GLUCANabc: Glucan transport via ATP transporter | ATP [cytosol] + Beta-1,3/1,4-glucan (Barley, n=4, Glc beta1->3,4 Glc) [extracellular space] + H2O [cytosol] -> ADP [cytosol] + Beta-1,3/1,4-glucan (Barley, n=4, Glc beta1->3,4 Glc) [cytosol] + H+ [cytosol] + Phosphate [cytosol] | several | - | k141_42_30 | -
GLUabc: L-glutamate transport via ABC system | ATP [cytosol] + L-Glutamate [extracellular space] + H2O [cytosol] -> ADP [cytosol] + L-Glutamate [cytosol] + H+ [cytosol] + Phosphate [cytosol] | several | 3.6.3.21 | k141_14_97 or k141_68_15 or k141_70_7 or k141_71_37 or k141_77_8 | -
GLYBabc: Glycine betaine transport via ABC system | ATP [cytosol] + Glycine betaine [extracellular space] + H2O [cytosol] -> ADP [cytosol] + Glycine betaine [cytosol] + H+ [cytosol] + Phosphate [cytosol] | several | - | k141_76_57 or (k141_51_34 and k141_76_57) or (k141_76_57 and k141_76_58) or (k141_76_57 and k141_76_58 and k141_76_59) | -
GLYC3Pt6: Glycerol-3-phosphate : phosphate antiporter | Glycerol 3-phosphate [extracellular space] + Phosphate [cytosol] -> Glycerol 3-phosphate [cytosol] + Phosphate [extracellular space] | several | - | k141_8_73 | -
GLYCYSabc: Gly-Cys ABC transporters | ATP [cytosol] + Gly-Cys [extracellular space] + H2O [cytosol] -> ADP [cytosol] + Gly-Cys [cytosol] + Phosphate [cytosol] | several | - | k141_20_230 | -
GLYGLNtr: Dipeptide transport via ABC system gly-gln | ATP [cytosol] + Gly-Gln [extracellular space] + H2O [cytosol] -> ADP [cytosol] + Gly-Gln [cytosol] + H+ [cytosol] + Phosphate [cytosol] | several | - | k141_20_230 | -
GLYGLYGLNtr: Tripeptide transport | ATP [cytosol] + Glycine-glycine-glutamine tripeptide [extracellular space] + H2O [cytosol] -> ADP [cytosol] + Glycine-glycine-glutamine tripeptide [cytosol] + H+ [cytosol] + Phosphate [cytosol] | several | - | k141_20_230 | -
GLYLEUtr: Gly-Leu ABC transporters | ATP [cytosol] + Gly-Leu [extracellular space] + H2O [cytosol] -> ADP [cytosol] + Gly-Leu [cytosol] + Phosphate [cytosol] | several | - | k141_20_230 | -
GLYMETtr: Dipeptide transport via ABC system gly-met | ATP [cytosol] + Gly-Met [extracellular space] + H2O [cytosol] -> ADP [cytosol] + Gly-Met [cytosol] + H+ [cytosol] + Phosphate [cytosol] | several | - | k141_20_230 | -
GLYPHEtr: Gly-Phe ABC transporters | ATP [cytosol] + Gly-Phe [extracellular space] + H2O [cytosol] -> ADP [cytosol] + Gly-Phe [cytosol] + Phosphate [cytosol] | several | - | k141_20_230 | -
GLYTYRabc: Gly-Try ABC transporters | ATP [cytosol] + Gly-Tyr [extracellular space] + H2O [cytosol] -> ADP [cytosol] + Gly-Tyr [cytosol] + Phosphate [cytosol] | several | - | k141_20_230 | -
GLYabcpp: Glycine transport via ABC system | ATP [cytosol] + Glycine [periplasm] + H2O [cytosol] -> ADP [cytosol] + Glycine [cytosol] + H+ [cytosol] + Phosphate [cytosol] | several | - | k141_53_35 or k141_70_7 | -
GTHRDt2_1: Glutathione transport | ATP [cytosol] + Reduced glutathione [extracellular space] + H2O [cytosol] -> ADP [cytosol] + Reduced glutathione [cytosol] + H+ [cytosol] + Phosphate [cytosol] | several | - | k141_70_7 or k141_71_37 | -
H2St1: H2s transport (diffusion) | Hydrogen sulfide [cytosol] <-> Hydrogen sulfide [extracellular space] | several | - | none (spontaneous) | -
HCO3abc: Bicarbonate transport via ABC | ATP [cytosol] + H2O [cytosol] + Bicarbonate [extracellular space] -> ADP [cytosol] + H+ [cytosol] + Bicarbonate [cytosol] + Phosphate [cytosol] | several | - | k141_42_30 | -
HEMEti: Heme transport via ABC system | ATP [cytosol] + H2O [cytosol] + Protoheme [extracellular space] -> ADP [cytosol] + H+ [cytosol] + Protoheme [cytosol] + Phosphate [cytosol] | several | 3.6.3.41 | k141_20_243 | -
HISabc: L-histidine transport via ABC system | ATP [cytosol] + H2O [cytosol] + L-Histidine [extracellular space] -> ADP [cytosol] + H+ [cytosol] + L-Histidine [cytosol] + Phosphate [cytosol] | several | 3.6.3.21 | k141_14_97 or k141_68_15 or k141_70_7 or k141_77_8 | -
HMPPtr: Hydroxymethl pyrimidine phosphate ABC transport | 4-Amino-5-hydroxymethyl-2-methylpyrimidine [extracellular space] + ATP [cytosol] + H2O [cytosol] -> 4-Amino-5-hydroxymethyl-2-methylpyrimidine [cytosol] + ADP [cytosol] + H+ [cytosol] + Phosphate [cytosol] | several | - | k141_42_30 or k141_76_67 | -
HMR_9610: Na+/succinate symporter | Sodium [extracellular space] + Succinate [extracellular space] -> Sodium [cytosol] + Succinate [cytosol] | several | - | k141_33_72 | -
HPACt2r: Ydroxyphenylacetate transport in via proton symporter | 4-Hydroxyphenylacetate [extracellular space] + H+ [extracellular space] -> 4-Hydroxyphenylacetate [cytosol] + H+ [cytosol] | several | - | - | -
ILEabc: L-isoleucine transport via ABC system | ATP [cytosol] + H2O [cytosol] + L-Isoleucine [extracellular space] -> ADP [cytosol] + H+ [cytosol] + L-Isoleucine [cytosol] + Phosphate [cytosol] | several | - | k141_14_97 or k141_68_15 or k141_70_7 or k141_77_10 | -
INSTabc: Inositol transport in via ABC transport | ATP [cytosol] + H2O [cytosol] + Myo-Inositol [extracellular space] -> ADP [cytosol] + H+ [cytosol] + Myo-Inositol [cytosol] + Phosphate [cytosol] | several | - | k141_9_39 | -
INSTt2: Inositol transport in via proton symport | H+ [extracellular space] + Myo-Inositol [extracellular space] -> H+ [cytosol] + Myo-Inositol [cytosol] | several | - | k141_22_6 | -
LACLt2 | L-Lactate [extracellular space] <-> L-Lactate [cytosol] | several | - | k141_67_26 | -
LCYSTabc: Cysteate transport via ABC system | L-Cysteate [extracellular space] + ATP [cytosol] + H2O [cytosol] -> L-Cysteate [cytosol] + ADP [cytosol] + H+ [cytosol] + Phosphate [cytosol] | several | - | k141_22_31 | -
LEUabc: L-leucine transport via ABC system | ATP [cytosol] + H2O [cytosol] + L-Leucine [extracellular space] -> ADP [cytosol] + H+ [cytosol] + L-Leucine [cytosol] + Phosphate [cytosol] | several | - | k141_14_97 or k141_68_15 or k141_70_7 or k141_77_10 | -
LEUt4rpp: L-leucine transport in via sodium symport | L-Leucine [periplasm] + Sodium [periplasm] <-> L-Leucine [cytosol] + Sodium [cytosol] | several | - | - | -
LMN2abc: Laminoribiose transport via ABC-transporter | ATP [cytosol] + H2O [cytosol] + Laminaribiose [extracellular space] -> ADP [cytosol] + H+ [cytosol] + Laminaribiose [cytosol] + Phosphate [cytosol] | several | - | k141_64_32 | -
LYSGLUGLYtr: Tripeptide transport | ATP [cytosol] + H2O [cytosol] + Lysine-glutamine-glycine tripeptide [extracellular space] -> ADP [cytosol] + H+ [cytosol] + Lysine-glutamine-glycine tripeptide [cytosol] + Phosphate [cytosol] | several | - | k141_20_230 | -
MAL_D_Et: D-Malate transport (transport mechanism unknown - evidence from biolog data) | D-Malate [extracellular space] <-> D-Malate [cytosol] | several | - | - | -
MALt2r: L malate reversible transport via proton symport | H+ [extracellular space] + L-Malate [extracellular space] -> H+ [cytosol] + L-Malate [cytosol] | several | - | k141_55_13 | -
MALt4: Namalate symporter | L-Malate [extracellular space] + Sodium [extracellular space] -> L-Malate [cytosol] + Sodium [cytosol] | several | - | k141_33_72 | -
MANTTRabc: Mannotetraose transport via ABC transporter | ATP [cytosol] + H2O [cytosol] + Mannotetraose [extracellular space] -> ADP [cytosol] + H+ [cytosol] + Mannotetraose [cytosol] + Phosphate [cytosol] | several | - | - | -
MELIB_Et: Melibiose transport (transport mechanism unknown - evidence from biolog data) | Melibiose [extracellular space] <-> Melibiose [cytosol] | several | - | - | -
METSRabc: L methionine R oxide transport via ABC system | ATP [cytosol] + H2O [cytosol] + L methionine R oxide [extracellular space] -> ADP [cytosol] + H+ [cytosol] + L methionine R oxide [cytosol] + Phosphate [cytosol] | several | - | k141_70_7 or k141_76_57 | -
METSabc: L methionine S oxide transport via ABC system | ATP [cytosol] + H2O [cytosol] + L Methionine S oxide [extracellular space] -> ADP [cytosol] + H+ [cytosol] + L Methionine S oxide [cytosol] + Phosphate [cytosol] | several | - | k141_70_7 or k141_76_57 | -
METabc: L-methionine transport via ABC system | ATP [cytosol] + H2O [cytosol] + L-Methionine [extracellular space] -> ADP [cytosol] + H+ [cytosol] + L-Methionine [cytosol] + Phosphate [cytosol] | several | - | k141_14_97 or k141_22_136 or k141_51_34 or k141_68_15 or k141_70_7 or k141_76_57 | -
MFUMt8: Na+/fumarate symporter | Fumarate [extracellular space] + Sodium [extracellular space] -> Fumarate [cytosol] + Sodium [cytosol] | several | - | k141_33_72 | -
MSO3abc: Methanesulfonate transport via ABC system | ATP [cytosol] + H2O [cytosol] + Methanesulfonate [extracellular space] -> ADP [cytosol] + H+ [cytosol] + Methanesulfonate [cytosol] + Phosphate [cytosol] | several | - | k141_22_31 | -
NADHNQR: NADH: quinone oxidoreductas, NQR-type | 4 H+ [cytosol] + Sodium [cytosol] + NADH [cytosol] + Ubiquinone-8 [cytosol] -> 3 H+ [periplasm] + Sodium [periplasm] + NAD+ [cytosol] + Ubiquinol-8 [cytosol] | several | - | k141_44_208 and k141_44_209 and k141_44_210 and k141_44_212 | -
NAKt2pp: Potassium/sodium symport system (periplasm) | Potassium [periplasm] + Sodium [periplasm] -> Potassium [cytosol] + Sodium [cytosol] | several | - | k141_34_69 | -
Kt1: Potassium transport via uniport (facilitated diffusion) | Potassium [extracellular space] <-> Potassium [cytosol] | several | - | k141_31_69 | -
NAKtr | Potassium [cytosol] + Sodium [extracellular space] -> Potassium [extracellular space] + Sodium [cytosol] | several | - | k141_34_13 | -
Kabc: Potassium ABC transporter | ATP [cytosol] + H2O [cytosol] + Potassium [extracellular space] -> ADP [cytosol] + H+ [cytosol] + Potassium [cytosol] + Phosphate [cytosol] | several | 3.6.3.10, 3.6.3.12 | k141_11_47 or k141_36_55 or k141_36_56 or (k141_36_55 and k141_36_56) or (k141_36_54 and k141_36_55 and k141_36_56) | -
NAt3_2: Sodium proton antiporter (H:NA is 2) | 2 H+ [extracellular space] + Sodium [cytosol] -> 2 H+ [cytosol] + Sodium [extracellular space] | several | - | k141_45_59 or k141_71_35 | -
NH4tpp_1: Ammonia ireversible transport (periplasm) | H+ [periplasm] + Ammonium [periplasm] -> H+ [cytosol] + Ammonium [cytosol] | several | - | k141_53_6 | -
OXAt_1 | Oxalate [extracellular space] <-> Oxalate [cytosol] | several | - | - | -
PIMEtr | Pimelate [extracellular space] -> Pimelate [cytosol] | several | - | - | -
PIabc: Phosphate transport via ABC system | ATP [cytosol] + H2O [cytosol] + Phosphate [extracellular space] -> ADP [cytosol] + H+ [cytosol] + 2 Phosphate [cytosol] | several | 3.6.3.27 | k141_32_29 or k141_32_30 or k141_32_31 or k141_67_12 or (k141_32_29 and k141_32_30) or (k141_32_29 and k141_32_31) or (k141_32_29 and k141_32_30 and k141_32_31) or (k141_32_29 and k141_32_30 and k141_32_32) or (k141_32_29 and k141_32_31 and k141_32_32) or (k141_32_29 and k141_32_30 and k141_32_31 and k141_32_32) | -
PIt7: Phosphate transport in/out via three Na+ symporter | 3 Sodium [extracellular space] + Phosphate [extracellular space] -> 3 Sodium [cytosol] + Phosphate [cytosol] | several | - | k141_54_84 | -
PPANA: Inorganic diphosphatase (sodium translocation) | H2O [cytosol] + Sodium [cytosol] + Diphosphate [cytosol] -> H+ [cytosol] + Sodium [extracellular space] + 2 Phosphate [cytosol] | several | - | k141_35_194 | -
PPIabc: Diphosphate transport in via ABC system | ATP [cytosol] + H2O [cytosol] + Diphosphate [extracellular space] -> ADP [cytosol] + H+ [cytosol] + Phosphate [cytosol] + Diphosphate [cytosol] | several | - | k141_32_29 and k141_32_31 and k141_32_32 | -
PPItex: Diphosphate transporter, | H+ [extracellular space] + Diphosphate [extracellular space] -> H+ [cytosol] + Diphosphate [cytosol] | several | - | k141_67_12 | -
PROabc: L-proline transport via ABC system | ATP [cytosol] + H2O [cytosol] + L-Proline [extracellular space] -> ADP [cytosol] + H+ [cytosol] + Phosphate [cytosol] + L-Proline [cytosol] | several | - | k141_14_97 or k141_33_37 or k141_68_15 or k141_70_7 or k141_76_57 or (k141_76_57 and k141_76_58) or (k141_76_57 and k141_76_58 and k141_76_59) | -
PTRCabc: Putrescine transport via ABC system | ATP [cytosol] + H2O [cytosol] + Putrescine [extracellular space] -> ADP [cytosol] + H+ [cytosol] + Phosphate [cytosol] + Putrescine [cytosol] | several | 3.6.3.31 | k141_1_59 or (k141_1_57 and k141_1_59) or (k141_1_58 and k141_1_59) or (k141_1_56 and k141_1_57 and k141_1_59) or (k141_1_56 and k141_1_57 and k141_1_58 and k141_1_59) | -
RAFFINt2: Raffinose transport in via proton symport | H+ [extracellular space] + Raffinose [extracellular space] -> H+ [cytosol] + Raffinose [cytosol] | several | - | - | -
RIBFLVt2: Riboflavin transport in via proton symport | H+ [extracellular space] + Riboflavin C17H20N4O6 [extracellular space] -> H+ [cytosol] + Riboflavin C17H20N4O6 [cytosol] | several | - | k141_22_294 | -
SALCt | Salicylate [extracellular space] <-> Salicylate [cytosol] | several | - | - | -
SERGLUGLNtr: Tripeptide transport | ATP [cytosol] + H2O [cytosol] + Serine-glutamine-glycine tripeptide [extracellular space] -> ADP [cytosol] + H+ [cytosol] + Phosphate [cytosol] + Serine-glutamine-glycine tripeptide [cytosol] | several | - | k141_20_230 | -
SERabcpp: L-serine transport via ABC system (periplasm) | ATP [cytosol] + H2O [cytosol] + L-Serine [periplasm] -> ADP [cytosol] + H+ [cytosol] + Phosphate [cytosol] + L-Serine [cytosol] | several | - | k141_53_35 | -
SKMt2 | H+ [extracellular space] + Shikimate [extracellular space] -> H+ [cytosol] + Shikimate [cytosol] | several | - | - | -
SMIA1abc: Siderophore Mediated Iron Acquisition: Staphyloferrin A transport via ABC | ATP [cytosol] + H2O [cytosol] + Iron bound extracellular staphyloferrin B [extracellular space] -> ADP [cytosol] + Fe2+ [cytosol] + H+ [cytosol] + Phosphate [cytosol] + Staphyloferrin B [cytosol] | several | - | k141_20_242 | -
STFRNBt | Staphyloferrin B [cytosol] -> Staphyloferrin B [extracellular space] | several | - | - | -
SMIA2abc: Siderophore Mediated Iron Acquisition: Staphyloferrin B transport via ABC | ATP [cytosol] + H2O [cytosol] + Iron bound extracellular staphyloferrin A [extracellular space] -> ADP [cytosol] + Fe2+ [cytosol] + H+ [cytosol] + Phosphate [cytosol] + Staphyloferrin A [cytosol] | several | - | k141_20_242 and k141_20_243 | -
SMIA1Eabc: Siderophore Mediated Iron Acquisition: Staphyloferrin A export | ATP [cytosol] + H2O [cytosol] + Staphyloferrin A [cytosol] -> ADP [cytosol] + H+ [cytosol] + Phosphate [cytosol] + Staphyloferrin A [extracellular space] | several | - | k141_20_242 | -
SO4t2: Sulfate transport in via proton symport | H+ [extracellular space] + Sulfate [extracellular space] -> H+ [cytosol] + Sulfate [cytosol] | several | - | k141_8_19 | -
SPMDabc: Spermidine transport via ABC system | ATP [cytosol] + H2O [cytosol] + Spermidine [extracellular space] -> ADP [cytosol] + H+ [cytosol] + Phosphate [cytosol] + Spermidine [cytosol] | several | 3.6.3.31 | k141_1_57 or k141_1_59 or (k141_1_57 and k141_1_59) or (k141_1_58 and k141_1_59) or (k141_1_56 and k141_1_57 and k141_1_59) or (k141_1_56 and k141_1_57 and k141_1_58 and k141_1_59) | -
SULabc: Sulfate transport via ABC system | ATP [cytosol] + H2O [cytosol] + Sulfate [extracellular space] -> ADP [cytosol] + H+ [cytosol] + Phosphate [cytosol] + Sulfate [cytosol] | several | 3.6.3.25 | k141_20_242 or k141_77_8 or k141_8_19 | -
St: Sulfur diffusion | Sulfur [extracellular space] <-> Sulfur [cytosol] | several | - | none (spontaneous) | -
TARTR_D_Et: D-tartrate transport (transport mechanism unknown - evidence from biolog data) | D-tartrate [extracellular space] <-> D-tartrate [cytosol] | several | - | - | -
TAURabc: Taurine transport via ABC system | ATP [cytosol] + H2O [cytosol] + Taurine [extracellular space] -> ADP [cytosol] + H+ [cytosol] + Phosphate [cytosol] + Taurine [cytosol] | several | 3.6.3.36 | k141_22_31 | -
THMabc: Thiamine transport via ABC system | ATP [cytosol] + H2O [cytosol] + Thiamin [extracellular space] -> ADP [cytosol] + H+ [cytosol] + Phosphate [cytosol] + Thiamin [cytosol] | several | - | k141_42_30 or k141_76_67 | -
TSULabc: Thiosulfate transport via ABC system | ATP [cytosol] + H2O [cytosol] + Thiosulfate [extracellular space] -> ADP [cytosol] + H+ [cytosol] + Phosphate [cytosol] + Thiosulfate [cytosol] | several | 3.6.3.25 | k141_20_242 | -
TTDCAt2pp: Tetradecanoate transport via proton symport | H+ [periplasm] + Tetradecanoate (n-C14:0) [periplasm] -> H+ [cytosol] + Tetradecanoate (n-C14:0) [cytosol] | several | - | - | -
TTONtex: Trithionate transport | Trithionate [extracellular space] -> Trithionate [periplasm] | several | - | - | -
VALabc: L-valine transport via ABC system | ATP [cytosol] + H2O [cytosol] + L-Valine [extracellular space] -> ADP [cytosol] + H+ [cytosol] + Phosphate [cytosol] + L-Valine [cytosol] | several | - | k141_14_97 or k141_68_15 or k141_70_7 or k141_77_10 | -
XYL3abc: Xylotriose ABC transport | ATP [cytosol] + H2O [cytosol] + Xylotriose [extracellular space] -> ADP [cytosol] + H+ [cytosol] + Phosphate [cytosol] + Xylotriose [cytosol] | several | - | k141_42_30 | -
XYLANabc: Oligo-xylan ABC transport | ATP [cytosol] + H2O [cytosol] + Xylan (4 backbone units, 1 glcur side chain) [extracellular space] -> ADP [cytosol] + H+ [cytosol] + Phosphate [cytosol] + Xylan (4 backbone units, 1 glcur side chain) [cytosol] | several | - | k141_42_30 | -
XYLBabc: Xylobiose ABC transport | ATP [cytosol] + H2O [cytosol] + Xylobiose [extracellular space] -> ADP [cytosol] + H+ [cytosol] + Phosphate [cytosol] + Xylobiose [cytosol] | several | - | k141_42_30 | -
XYLabc: D-xylose transport via ABC system | ATP [cytosol] + H2O [cytosol] + D-Xylose [extracellular space] -> ADP [cytosol] + H+ [cytosol] + Phosphate [cytosol] + D-Xylose [cytosol] | several | - | k141_1_30 or k141_42_30 | -
XYLt2: D-xylose transport in via proton symport | H+ [extracellular space] + D-Xylose [extracellular space] -> H+ [cytosol] + D-Xylose [cytosol] | several | - | k141_22_6 or k141_54_63 | -
ZNabc: Zinc transport via ABC system | ATP [cytosol] + H2O [cytosol] + Zinc [extracellular space] -> ADP [cytosol] + H+ [cytosol] + Phosphate [cytosol] + Zinc [cytosol] | several | 3.6.3.5 | k141_33_37 or k141_35_193 or k141_8_110 or (k141_22_294 and k141_45_132) or (k141_45_132 and k141_8_110) | -
r0963: Facilitated diffusion | Folate [extracellular space] -> Folate [cytosol] | several | - | k141_22_294 | -
ACTNabc: Acetoin transport via ABC system | R Acetoin [extracellular space] + ATP [cytosol] + H2O [cytosol] -> R Acetoin [cytosol] + ADP [cytosol] + H+ [cytosol] + Phosphate [cytosol] | several | - | k141_33_23 or (k141_22_61 and k141_9_39) | -
ACTNabc1: Acetoin efflux  via ABC system | R Acetoin [cytosol] + ATP [cytosol] + H2O [cytosol] -> R Acetoin [extracellular space] + ADP [cytosol] + H+ [cytosol] + Phosphate [cytosol] | several | - | k141_22_61 and k141_9_39 | -
CHLabc: Choline transport via ABC system | ATP [cytosol] + Choline [extracellular space] + H2O [cytosol] -> ADP [cytosol] + Choline [cytosol] + H+ [cytosol] + Phosphate [cytosol] | several | - | k141_76_57 or (k141_51_34 and k141_76_57) | -
CHLabc_rev: T00114b | ATP [cytosol] + Choline [cytosol] + H2O [cytosol] -> ADP [cytosol] + Choline [extracellular space] + H+ [cytosol] + Phosphate [cytosol] | several | - | k141_76_57 | -
COBALTt5: Cobalt (Co+2) transport via diffusion (extracellular to cytoplasm) | Co2+ [cytosol] <-> Co2+ [extracellular space] | several | - | k141_35_199 or k141_4_148 | -
COabc: Cobalt transport via ABC system | ATP [cytosol] + Co2+ [extracellular space] + H2O [cytosol] -> ADP [cytosol] + Co2+ [cytosol] + H+ [cytosol] + Phosphate [cytosol] | several | - | k141_20_123 or k141_22_31 or k141_33_37 or (k141_22_294 and k141_33_37) | -
Cuabc: Copper transport via ABC system | ATP [cytosol] + Copper [extracellular space] + H2O [cytosol] -> ADP [cytosol] + Copper [cytosol] + H+ [cytosol] + Phosphate [cytosol] | several | 3.6.3.4 | k141_44_187 or k141_4_10 | -
Cut1: Copper export via ATPase | ATP [cytosol] + Copper [cytosol] + H2O [cytosol] -> ADP [cytosol] + Copper [extracellular space] + H+ [cytosol] + Phosphate [cytosol] | several | 3.6.3.4 | k141_44_187 or k141_4_10 | -
METDabc: D-methionine transport via ABC system | ATP [cytosol] + H2O [cytosol] + D-Methionine [extracellular space] -> ADP [cytosol] + H+ [cytosol] + D-Methionine [cytosol] + Phosphate [cytosol] | several | - | k141_22_136 or k141_51_34 or k141_70_7 or k141_76_57 or (k141_76_58 and k141_77_8) | -
METte: Methionine antiporter | H+ [extracellular space] + D-Methionine [cytosol] -> H+ [cytosol] + D-Methionine [extracellular space] | several | - | k141_22_318 | -
MG2abc: Magnesium transport via ABC system | ATP [cytosol] + H2O [cytosol] + Magnesium [extracellular space] -> ADP [cytosol] + H+ [cytosol] + Magnesium [cytosol] + Phosphate [cytosol] | several | 3.6.3.2 | k141_35_199 | -
MGt5: Magnesium transport in/out via permease (no H+) | Magnesium [cytosol] <-> Magnesium [extracellular space] | several | - | k141_35_199 or k141_45_93 or k141_4_148 | -
MNabc: Manganese transport via ABC system | ATP [cytosol] + H2O [cytosol] + Manganese [extracellular space] -> ADP [cytosol] + H+ [cytosol] + Manganese [cytosol] + Phosphate [cytosol] | several | 3.6.3.35 | k141_76_67 or k141_8_110 or (k141_45_132 and k141_8_110) | -
Mn2t | 2 H+ [extracellular space] + Manganese [cytosol] -> 2 H+ [cytosol] + Manganese [extracellular space] | several | - | k141_9_50 | -
MNt2: Manganese transport in via proton symport | H+ [extracellular space] + Manganese [extracellular space] -> H+ [cytosol] + Manganese [cytosol] | several | - | k141_9_50 | -
MOBDabc: Molybdate transport via ABC system | ATP [cytosol] + H2O [cytosol] + Molybdate [extracellular space] -> ADP [cytosol] + H+ [cytosol] + Molybdate [cytosol] + Phosphate [cytosol] | several | 3.6.3.29 | k141_20_123 or k141_20_132 or k141_31_23 | -
MOBDabc_rev: T06232b | ATP [cytosol] + H2O [cytosol] + Molybdate [cytosol] -> ADP [cytosol] + H+ [cytosol] + Molybdate [extracellular space] + Phosphate [cytosol] | several | 3.6.3.29 | k141_20_123 | -
NIabc: Nickel transport via ABC system | ATP [cytosol] + H2O [cytosol] + Nickel [extracellular space] -> ADP [cytosol] + H+ [cytosol] + Nickel [cytosol] + Phosphate [cytosol] | several | 3.6.3.24 | k141_70_7 | -
NIt5: Nickel transport in/out via permease(noH+) | Nickel [cytosol] <-> Nickel [extracellular space] | several | - | k141_4_148 | -
RIBabc: D-ribose transport via ABC system | ATP [cytosol] + H2O [cytosol] + D-Ribose [extracellular space] -> ADP [cytosol] + H+ [cytosol] + Phosphate [cytosol] + D-Ribose [cytosol] | several | 3.6.3.17 | k141_1_30 or k141_42_30 | -
RIBabc1: D ribose transport out via ABC system | ATP [cytosol] + H2O [cytosol] + D-Ribose [cytosol] -> ADP [cytosol] + H+ [cytosol] + Phosphate [cytosol] + D-Ribose [extracellular space] | several | - | k141_42_30 | -

Genes: k141_33_23, k141_22_61, k141_9_39, k141_20_230, k141_14_97, k141_68_15, k141_70_7, k141_77_10, k141_45_66, k141_54_63, k141_55_13, k141_77_8, k141_22_294, k141_54_81, k141_35_193, k141_44_187, k141_4_10, k141_64_32, k141_76_57, k141_51_34, k141_35_199, k141_4_148, k141_20_123, k141_22_31, k141_33_37, k141_71_37, k141_65_28, k141_20_242, k141_20_243, k141_33_82, k141_46_10, k141_1_59, k141_22_271, k141_45_129, k141_53_35, k141_44_55, k141_8_73, k141_45_40, k141_39_10, k141_43_152, k141_42_30, k141_76_58, k141_76_59, k141_76_67, k141_33_72, k141_22_6, k141_11_47, k141_36_55, k141_36_56, k141_36_54, k141_31_69, k141_67_26, k141_22_136, k141_22_318, k141_45_93, k141_8_110, k141_45_132, k141_9_50, k141_20_132, k141_31_23, k141_44_208, k141_44_209, k141_44_210, k141_44_212, k141_34_69, k141_34_13, k141_45_59, k141_71_35, k141_53_6, k141_32_29, k141_32_30, k141_32_31, k141_67_12, k141_32_32, k141_54_84, k141_35_194, k141_1_57, k141_1_58, k141_1_56, k141_1_30, k141_8_19